Aminobenzoate degradation in Vibrio parahaemolyticus BB22OP
Subsystem of Path2Models BMID000000142183, a genome-scale metabolic model of Vibrio parahaemolyticus BB22OP. It holds 3 reactions and 6 genes.
The model assigns no subsystems; reactions are grouped by the KEGG pathway of their KEGG reaction, so a group may be only a fragment of its pathway. Arrows are two-way because the pipeline did not curate directions.

- H2O + crotonoyl-CoA(4-) <-> (S)-3-hydroxybutanoyl-CoA(4-) in the intracellular. (S)-3-Hydroxybutanoyl-CoA hydro-lyase (EC 4.2.1.-, 4.2.1.116, 4.2.1.17, 4.2.1.55), encoded by VPBB_0029 or VPBB_2026.
- H2O + 4-nitrophenyl phosphate <-> H(+) + 4-nitrophenolate + phosphate in the intracellular. 4-Nitrophenyl phosphate phosphohydrolase (EC 3.1.3.1, 3.1.3.2, 3.1.3.41), encoded by VPBB_1186 or VPBB_1983 or VPBB_A0977.
- H2O + Benzoyl phosphate <-> 2 H(+) + benzoate + phosphate in the intracellular. Benzoyl phosphate phosphohydrolase (EC 3.6.1.7), encoded by VPBB_1486.

Genes: VPBB_0029, VPBB_2026, VPBB_1186, VPBB_1983, VPBB_A0977, VPBB_1486